One subsystem of GCA_000297775.1 (dienerlab/2026_strain_course), a genome-scale metabolic model of an organism or community that the file does not name: 12 reactions and 1 gene.

- L-Tyrosine + 4-methylthio 2-oxobutyrate <=> L-Methionine + p-hydroxyphenylpyruvate in the cytosol. methionine aminotransferase (EC 2.6.1.1, 2.6.1.57, 2.6.1.5, 2.6.1.27), encoded by JH815513_1_412.
- L-Glutamate + 4-methylthio 2-oxobutyrate <=> L-Methionine + 2-Oxoglutarate in the cytosol. 2-keto-4-methylthiobutyrate transamination (EC 2.6.1.1, 2.6.1.57, 2.6.1.27), encoded by JH815513_1_412. KEGG R07396; MetaNetX MNXR95923.
- 2-Oxoglutarate + L-Aspartate <=> Oxaloacetate + L-Glutamate in the cytosol. L-Aspartate:2-oxoglutarate aminotransferase (EC 2.6.1.1, 2.6.1.57, 2.6.1.27), encoded by JH815513_1_412. KEGG R00355; MetaNetX MNXR96079.
- 2-Oxoglutarate + L-Tryptophan <=> L-Glutamate + Indolepyruvate in the cytosol. L-Tryptophan:2-oxoglutarate aminotransferase (EC 2.6.1.1, 2.6.1.57, 2.6.1.27), encoded by JH815513_1_412. KEGG R00684; MetaNetX MNXR104947.
- 2-Oxoglutarate + L-Phenylalanine <=> L-Glutamate + Phenylpyruvate in the cytosol. L-Phenylalanine:2-oxoglutarate aminotransferase (EC 2.6.1.1, 2.6.1.57, 2.6.1.27), encoded by JH815513_1_412. MetaNetX MNXR102631.
- 2-Oxoglutarate + L-Tyrosine <=> L-Glutamate + p-hydroxyphenylpyruvate in the cytosol. L-Tyrosine:2-oxoglutarate aminotransferase (EC 2.6.1.1, 2.6.1.57, 2.6.1.27), encoded by JH815513_1_412. KEGG R00734; MetaNetX MNXR105000.
- 2-Oxoglutarate + L-Cysteine <=> L-Glutamate + Mercaptopyruvate in the cytosol. L-Cysteine:2-oxoglutarate aminotransferase (EC 2.6.1.1, 2.6.1.57, 2.6.1.27), encoded by JH815513_1_412. KEGG R00895, R00896; MetaNetX MNXR96990.
- 2-Oxoglutarate + L-Cysteate <=> L-Glutamate + 3-Sulfopyruvate in the cytosol. L-Cysteate:2-oxoglutarate aminotransferase (EC 2.6.1.1, 2.6.1.57, 2.6.1.27), encoded by JH815513_1_412. KEGG R02433; MetaNetX MNXR95161.
- 2-Oxoglutarate + 3-Sulfinoalanine <=> L-Glutamate + 3-Sulfinopyruvate in the cytosol. 3-Sulfino-L-alanine:2-oxoglutarate aminotransferase (EC 2.6.1.1, 2.6.1.57, 2.6.1.27), encoded by JH815513_1_412. KEGG R02619; MetaNetX MNXR107620.
- 2-Oxoglutarate + 5-Hydroxy-L-tryptophan <=> L-Glutamate + 5-Hydroxyindolepyruvate in the cytosol. 5-Hydroxy-L-tryptophan:2-oxoglutarate aminotransferase (EC 2.6.1.1, 2.6.1.57, 2.6.1.27), encoded by JH815513_1_412. MetaNetX MNXR107675.
- 2-Oxoglutarate + (2S,4R)-2-amino-4-hydroxypentanedioate <=> L-Glutamate + (2R)-2-hydroxy-4-oxopentanedioate in the cytosol. L-erythro-4-Hydroxyglutamate:2-oxoglutarate aminotransferase (EC 2.6.1.1, 2.6.1.57, 2.6.1.27), encoded by JH815513_1_412.
- Oxaloacetate + Pretyrosine <=> L-Aspartate + Prephenate in the cytosol. L-arogenate:2-oxoglutarate aminotransferase (EC 2.6.1.1, 2.6.1.57, 2.6.1.27), encoded by JH815513_1_412. KEGG R01731; MetaNetX MNXR107146.

Subsystem: L-tyrosine degradation V (Stickland reaction)